# Metabolic pathways - Streptomyces lydicus A02 (part 6 of 9)
KEGG pathway sld01100
Organism: Streptomyces lydicus A02 (Prokaryotes > Bacteria > Actinomycetota > Streptomyces)
The steps and any description are KEGG's general ones. This genome's genes are matched to them by orthology.

Further reactions:
trans-3-Hydroxycinnamate <=> trans-2,3-Dihydroxycinnamate. trans-3-Hydroxycinnamate + Oxygen + NADH + H+ <=> trans-2,3-Dihydroxycinnamate + H2O + NAD+ (R06787, EC 1.14.13.127). Catalysed by 3-(3-hydroxy-phenyl)propionate hydroxylase: T261_0753, T261_2312.
L-Galactose <=> L-Galactono-1,4-lactone. L-Galactose + NAD+ <=> L-Galactono-1,4-lactone + NADH + H+ (R07675, EC 1.1.1.122). Catalysed by D-threo-aldose 1-dehydrogenase: T261_6573.
Oxaloacetate <=> L-Aspartate. L-Aspartate + 2-Oxoglutarate <=> Oxaloacetate + L-Glutamate (R00355, EC 2.6.1.1). Catalysed by aspartate aminotransferase: T261_4647, T261_7830.
Pyruvate <=> L-Alanine. L-Alanine + 2-Oxoglutarate <=> Pyruvate + L-Glutamate (R00258, EC 2.6.1.2). Catalysed by alanine-synthesizing transaminase: T261_1092, T261_3053.
(6Z,9Z,12Z,15Z,18Z,21Z)-Tetracosahexaenoyl-CoA => (2E,6Z,9Z,12Z,15Z,18Z,21Z)-Tetracosaheptaenoyl-CoA. (6Z,9Z,12Z,15Z,18Z,21Z)-Tetracosahexaenoyl-CoA + Oxygen <=> (2E,6Z,9Z,12Z,15Z,18Z,21Z)-Tetracosaheptaenoyl-CoA + Hydrogen peroxide (R07934, EC 1.3.3.6). Catalysed by acyl-CoA oxidase: T261_3448.
(6Z,9Z,12Z,15Z,18Z)-Tetracosapentaenoyl-CoA => (2E,6Z,9Z,12Z,15Z,18Z)-Tetracosahexaenoyl-CoA. (6Z,9Z,12Z,15Z,18Z)-Tetracosapentaenoyl-CoA + Oxygen <=> (2E,6Z,9Z,12Z,15Z,18Z)-Tetracosahexaenoyl-CoA + Hydrogen peroxide (R07950, EC 1.3.3.6). Catalysed by acyl-CoA oxidase: T261_3448.
Anthraniloyl-CoA <=> 2-Methylquinolin-4-ol. Anthraniloyl-CoA + 2 Malonyl-CoA <=> 2-Methylquinolin-4-ol + 3 CO2 + 3 CoA (R12049, EC 2.3.1.-). Catalysed by acyl carrier protein: T261_0356, T261_0625, T261_0682, T261_0693, T261_1400, T261_3452, T261_5673.
Indoleglycerol phosphate <=> Indole. Indoleglycerol phosphate <=> Indole + D-Glyceraldehyde 3-phosphate (R02340, EC 4.2.1.20). Catalysed by tryptophan synthase alpha chain: T261_6143; tryptophan synthase beta chain: T261_6142.
Acetate <=> Acetyl-CoA. ATP + Acetate + CoA <=> AMP + Diphosphate + Acetyl-CoA (R00235, EC 6.2.1.1). Catalysed by acetyl-CoA synthetase: T261_1323, T261_3798.
D-Glucose 1-phosphate <=> UDP-glucose. UTP + D-Glucose 1-phosphate <=> Diphosphate + UDP-glucose (R00289, EC 2.7.7.9). Catalysed by UTP--glucose-1-phosphate uridylyltransferase: T261_4880.
2-Amino-3-carboxymuconate semialdehyde <=> 2-Aminomuconate semialdehyde. 2-Amino-3-carboxymuconate semialdehyde <=> 2-Aminomuconate semialdehyde + CO2 (R04323, EC 4.1.1.45). Catalysed by aminocarboxymuconate-semialdehyde decarboxylase: T261_7860.
5,10-Methylenetetrahydrofolate <=> 5-Methyltetrahydrofolate. 5-Methyltetrahydrofolate + NAD+ <=> 5,10-Methylenetetrahydrofolate + NADH + H+ (R07168, EC 1.5.1.54). Catalysed by methylenetetrahydrofolate reductase (NADH): T261_6064.
2-Oxo-3-hydroxy-4-phosphobutanoate <=> O-Phospho-4-hydroxy-L-threonine. O-Phospho-4-hydroxy-L-threonine + 2-Oxoglutarate <=> 2-Oxo-3-hydroxy-4-phosphobutanoate + L-Glutamate (R05085, EC 2.6.1.52). Catalysed by phosphoserine aminotransferase: T261_3346.
Pyridoxine phosphate <=> Pyridoxal phosphate. Pyridoxine phosphate + Oxygen <=> Hydrogen peroxide + Pyridoxal phosphate (R00278, EC 1.4.3.5). Catalysed by pyridoxamine 5'-phosphate oxidase: T261_03488, T261_4768.
L-4-Hydroxyphenylglycine + L-Arginine + L-Serine <=> Nocardicin G. 5 ATP + 3 L-4-Hydroxyphenylglycine + L-Arginine + L-Serine + H2O <=> 5 AMP + 5 Diphosphate + Nocardicin G + L-4-Hydroxyphenylglycyl-L-arginine (R10880). Catalysed by MbtH protein: T261_7683.
D-Galactonate <=> 2-Dehydro-3-deoxy-D-galactonate. D-Galactonate <=> 2-Dehydro-3-deoxy-D-galactonate + H2O (R03033, EC 4.2.1.6). Catalysed by galactonate dehydratase: T261_5706.
O-Phospho-L-serine <=> N-[(2S)-2-Amino-2-carboxyethyl]-L-glutamate. O-Phospho-L-serine + L-Glutamate <=> N-[(2S)-2-Amino-2-carboxyethyl]-L-glutamate + Orthophosphate (R11705, EC 2.5.1.140). Catalysed by N-(2-amino-2-carboxyethyl)-L-glutamate synthase: T261_1317.
L-Lysine <=> Cadaverine. L-Lysine <=> Cadaverine + CO2 (R00462, EC 4.1.1.18). Catalysed by lysine decarboxylase: T261_6372.
Thiamin monophosphate <=> Thiamine. Thiamin monophosphate + H2O <=> Thiamine + Orthophosphate (R02135, EC 3.1.3.100). Catalysed by ribosome biogenesis GTPase / thiamine phosphate phosphatase: T261_1893, T261_2833.
L-Tryptophan <=> Tryptamine. L-Tryptophan <=> Tryptamine + CO2 (R00685, EC 4.1.1.105, 4.1.1.28). Catalysed by aromatic-L-amino-acid/L-tryptophan decarboxylase: T261_00732.
2-trans,6-trans-Farnesal <=> Farnesoic acid. 2-trans,6-trans-Farnesal + NAD+ + H2O <=> Farnesoic acid + NADH + H+ (R08146, EC 1.2.1.3). Catalysed by aldehyde dehydrogenase (NAD+): T261_0279, T261_3121, T261_3733, T261_5765, T261_6504.
Maleic acid <=> Fumarate (R01087, EC 5.2.1.1). Catalysed by maleate isomerase: T261_5273.
L-Threonine <=> 2-Oxobutanoate. L-Threonine <=> 2-Oxobutanoate + Ammonia (R00996, EC 4.3.1.19). Catalysed by threonine dehydratase: T261_3071.
(Gal)1 (GlcNAc)2 (S)1 <=> (Gal)1 (GlcNAc)1 (S)1. G13074 + H2O <=> G01391 + N-Acetyl-D-glucosamine (R07809, EC 3.2.1.52). Catalysed by hexosaminidase: T261_3164, T261_5157, T261_5311.
(Gal)1 (GlcNAc)2 (S)2 <=> (Gal)1 (GlcNAc)1 (S)1. G13073 + H2O <=> G01391 + N-Acetyl-D-glucosamine 6-sulfate (R07810, EC 3.2.1.52). Catalysed by hexosaminidase: T261_3164, T261_5157, T261_5311.
L-Cystathionine <=> L-Cysteine. L-Cystathionine + H2O <=> L-Cysteine + Ammonia + 2-Oxobutanoate (R01001, EC 4.4.1.1). Catalysed by cystathionine gamma-lyase: T261_4090.
7,8-Dihydroneopterin 3'-triphosphate <=> 6-Pyruvoyltetrahydropterin. 7,8-Dihydroneopterin 3'-triphosphate <=> 6-Pyruvoyltetrahydropterin + Triphosphate (R04286, EC 4.2.3.12). Catalysed by 6-pyruvoyltetrahydropterin/6-carboxytetrahydropterin synthase: T261_0739.
N-Acetyl-D-mannosamine 6-phosphate <=> N-Acetylneuraminate 9-phosphate. N-Acetylneuraminate 9-phosphate + Orthophosphate <=> N-Acetyl-D-mannosamine 6-phosphate + Phosphoenolpyruvate + H2O (R04435, EC 2.5.1.56). Catalysed by N-acetylneuraminate synthase: T261_3148.
L-Tyrosine <=> Tyramine. L-Tyrosine <=> Tyramine + CO2 (R00736, EC 4.1.1.28). Catalysed by aromatic-L-amino-acid/L-tryptophan decarboxylase: T261_00732.
Very-long-chain acyl-CoA <=> Very-long-chain alpha-carboxyacyl-CoA. ATP + Very-long-chain acyl-CoA + HCO3- <=> ADP + Orthophosphate + Very-long-chain alpha-carboxyacyl-CoA (R13256, EC 6.4.1.-). Catalysed by acetyl-CoA/propionyl-CoA/long-chain acyl-CoA carboxylase, biotin carboxylase, biotin carboxyl carrier protein: T261_06729, T261_6483; propionyl-CoA/long-chain acyl-CoA carboxylase carboxyl transferase subunit: T261_3099; acyl-CoA carboxylase epsilon subunit: T261_3100.
(2R)-3-Sulfolactate <=> 3-Sulfopyruvate. (2R)-3-Sulfolactate + NAD+ <=> 3-Sulfopyruvate + NADH + H+ (R07136, EC 1.1.1.37). Catalysed by malate dehydrogenase: T261_3233.
L-Arginine <=> L-Ornithine + Urea. L-Arginine + H2O <=> L-Ornithine + Urea (R00551, EC 3.5.3.1). Catalysed by arginase: T261_1666.
Propanoyl-CoA <=> Propenoyl-CoA. Propanoyl-CoA + Oxygen <=> Propenoyl-CoA + Hydrogen peroxide (R12356, EC 1.3.3.6). Catalysed by acyl-CoA oxidase: T261_3448.
3-Oxopropanoate <=> Acetyl-CoA. 3-Oxopropanoate + CoA + NAD+ <=> Acetyl-CoA + CO2 + NADH + H+ (R00705, EC 1.2.1.18, 1.2.1.27). Catalysed by malonate-semialdehyde dehydrogenase (acetylating) / methylmalonate-semialdehyde dehydrogenase: T261_5352.
3-Oxopropanoate <=> Acetyl-CoA. 3-Oxopropanoate + CoA + NADP+ <=> Acetyl-CoA + CO2 + NADPH + H+ (R00706, EC 1.2.1.18). Catalysed by malonate-semialdehyde dehydrogenase (acetylating) / methylmalonate-semialdehyde dehydrogenase: T261_5352.
(GalNAc)2 (GlcA)1 (S)1 <=> DWA-2. G13043 + H2O <=> DWA-2 + N-Acetylgalactosamine (R07824, EC 3.2.1.35). Catalysed by hyaluronoglucosaminidase: T261_1828, T261_5410.
dTDP-3-methyl-4-oxo-2,6-dideoxy-D-glucose <=> dTDP-3-methyl-4-oxo-2,6-dideoxy-L-allose (R08934, EC 5.1.3.-). Catalysed by 5-epimerase: T261_6856.
dTDP-3,4-dioxo-2,6-dideoxy-D-glucose <=> dTDP-4-oxo-2,6-dideoxy-D-glucose. dTDP-3,4-dioxo-2,6-dideoxy-D-glucose + NADPH + H+ <=> dTDP-4-oxo-2,6-dideoxy-D-glucose + NADP+ (R05526, EC 1.1.1.384). Catalysed by dTDP-3,4-didehydro-2,6-dideoxy-alpha-D-glucose 3-reductase: T261_6843.
dTDP-3-N,N-dimethylamino-2,3,6-trideoxy-4-keto-D-glucose <=> dTDP-3-N,N-dimethylamino-4-oxo-2,3,6-trideoxy-L-allose (R11046, EC 5.1.3.-). Catalysed by 5-epimerase: T261_6856.
3-Aminopropanal <=> beta-Alanine. 3-Aminopropanal + NAD+ + H2O <=> beta-Alanine + NADH + H+ (R00904, EC 1.2.1.3). Catalysed by aldehyde dehydrogenase (NAD+): T261_0279, T261_3121, T261_3733, T261_5765, T261_6504.
L-Aspartate <=> (2S)-2-Nitrobutanedioate. L-Aspartate + 3 NADPH + 3 H+ + 3 Oxygen <=> (2S)-2-Nitrobutanedioate + 3 NADP+ + 4 H2O (R12907, EC 1.14.13.248). Catalysed by L-aspartate N-monooxygenase (nitrosuccinate-forming): T261_5726.
8-Amino-7-(carboxyamino)nonanoate <=> Dethiobiotin. 8-Amino-7-(carboxyamino)nonanoate + ATP <=> Dethiobiotin + ADP + Orthophosphate (R12934, EC 6.3.3.3). Catalysed by dethiobiotin synthetase: T261_0548.
D-Glucose 1-phosphate <=> CDP-glucose. CTP + D-Glucose 1-phosphate <=> Diphosphate + CDP-glucose (R00956, EC 2.7.7.33). Catalysed by glucose-1-phosphate cytidylyltransferase: T261_08274.
UDP-N-acetyl-alpha-D-glucosamine <=> UDP-N-acetyl-2-amino-2-deoxy-D-glucuronate. UDP-N-acetyl-alpha-D-glucosamine + 2 NAD+ + H2O <=> UDP-N-acetyl-2-amino-2-deoxy-D-glucuronate + 2 NADH + 2 H+ (R00421, EC 1.1.1.136). Catalysed by UDP-N-acetyl-D-glucosamine dehydrogenase: T261_4743, T261_6472.
Decaprenol phosphate + UDP-N-acetyl-D-glucosamine <=> GlcNAc-pyrophosphoryldecaprenol. UDP-N-acetyl-D-glucosamine + Decaprenol phosphate <=> UMP + GlcNAc-pyrophosphoryldecaprenol (R12075, EC 2.7.8.35). Catalysed by UDP-GlcNAc:undecaprenyl-phosphate/decaprenyl-phosphate GlcNAc-1-phosphate transferase: T261_2704.
1D-myo-Inositol 3-phosphate <=> myo-Inositol. 1D-myo-Inositol 3-phosphate + H2O <=> myo-Inositol + Orthophosphate (R01187, EC 3.1.3.25). Catalysed by myo-inositol-1(or 4)-monophosphatase: T261_2168.
5-Hydroxy-L-tryptophan <=> Serotonin. 5-Hydroxy-L-tryptophan <=> Serotonin + CO2 (R02701, EC 4.1.1.28). Catalysed by aromatic-L-amino-acid/L-tryptophan decarboxylase: T261_00732.
L-Arginine <=> Guanidinoacetate. L-Arginine + Glycine <=> L-Ornithine + Guanidinoacetate (R00565, EC 2.1.4.1). Catalysed by glycine amidinotransferase: T261_7858.
2-Oxo-2,3-dihydrofuran-5-acetate <=> 3-Oxoadipate. 2-Oxo-2,3-dihydrofuran-5-acetate + H2O <=> 3-Oxoadipate (R02991, EC 3.1.1.24). Catalysed by 3-oxoadipate enol-lactonase / 4-carboxymuconolactone decarboxylase: T261_1812, T261_1950.
1-Acyl-sn-glycerol 3-phosphate <=> Phosphatidate. Phosphatidate + CoA <=> 1-Acyl-sn-glycerol 3-phosphate + Acyl-CoA (R02241, EC 2.3.1.51). Catalysed by 1-acyl-sn-glycerol-3-phosphate acyltransferase: T261_0510, T261_2536, T261_6045, T261_6409, T261_6683.
1,2-Diacyl-sn-glycerol <=> Triacylglycerol. Triacylglycerol + CoA <=> 1,2-Diacyl-sn-glycerol + Acyl-CoA (R02251, EC 2.3.1.20). Catalysed by wax synthase / diacylglycerol O-acyltransferase: T261_0684.
2-Hydroxy-5-methyl-1-naphthoate <=> 2,7-Dihydroxy-5-methyl-1-naphthoate. 2-Hydroxy-5-methyl-1-naphthoate + 2 Reduced ferredoxin + 2 H+ + Oxygen <=> 2,7-Dihydroxy-5-methyl-1-naphthoate + 2 Oxidized ferredoxin + H2O (R10796, EC 1.14.15.31). Catalysed by 2-hydroxy-5-methyl-1-naphthoate 7-hydroxylase: T261_05751.
cis-4-Hydroxy-D-proline <=> 1-Pyrroline-4-hydroxy-2-carboxylate. cis-4-Hydroxy-D-proline + Acceptor <=> 1-Pyrroline-4-hydroxy-2-carboxylate + Reduced acceptor (R11428, EC 1.5.99.-). Catalysed by D-hydroxyproline dehydrogenase subunit beta: T261_7576; D-hydroxyproline dehydrogenase subunit alpha: T261_7578.
1-Pyrroline-4-hydroxy-2-carboxylate <=> 2,5-Dioxopentanoate. 1-Pyrroline-4-hydroxy-2-carboxylate + H2O <=> 2,5-Dioxopentanoate + Ammonia (R02280, EC 3.5.4.22). Catalysed by 1-pyrroline-4-hydroxy-2-carboxylate deaminase: T261_7579.
2,5-Dioxopentanoate <=> 2-Oxoglutarate. 2,5-Dioxopentanoate + NADP+ + H2O <=> 2-Oxoglutarate + NADPH + H+ (R00264, EC 1.2.1.3). Catalysed by aldehyde dehydrogenase (NAD+): T261_0279, T261_3121, T261_3733, T261_5765, T261_6504.
L-Lysine <=> N6-Hydroxy-L-lysine. L-Lysine + Oxygen + NADPH + H+ <=> N6-Hydroxy-L-lysine + NADP+ + H2O (R00448, EC 1.14.13.59). Catalysed by lysine N6-hydroxylase: T261_7621.
Prephenate <=> 3-(4-Hydroxyphenyl)pyruvate. Prephenate + NAD+ <=> 3-(4-Hydroxyphenyl)pyruvate + CO2 + NADH + H+ (R01728, EC 1.3.1.12). Catalysed by prephenate dehydrogenase: T261_6407.
S-Adenosyl-L-methionine <=> 1-Aminocyclopropane-1-carboxylate. S-Adenosyl-L-methionine <=> 1-Aminocyclopropane-1-carboxylate + 5'-Methylthioadenosine (R00179, EC 4.4.1.14). Catalysed by 1-aminocyclopropane-1-carboxylate synthase 1/2/6: T261_7787.
L-Ornithine <=> D-Ornithine (R00672, EC 5.1.1.10). Catalysed by amino-acid racemase: T261_0165.
L-Arogenate <=> L-Phenylalanine. L-Arogenate <=> L-Phenylalanine + H2O + CO2 (R00691, EC 4.2.1.51, 4.2.1.91). Catalysed by cyclohexadienyl dehydratase: T261_1820; prephenate dehydratase: T261_4046.
N-Acetyl-D-mannosamine <=> N-Acetylneuraminate. N-Acetylneuraminate + Orthophosphate <=> N-Acetyl-D-mannosamine + Phosphoenolpyruvate + H2O (R01804, EC 2.5.1.56). Catalysed by N-acetylneuraminate synthase: T261_3148.
L-Glutamate 5-semialdehyde <=> L-Glutamate. L-Glutamate 5-semialdehyde + NADP+ + H2O <=> L-Glutamate + NADPH + H+ (R13148, EC 1.2.1.88). Catalysed by 1-pyrroline-5-carboxylate dehydrogenase: T261_2538.
O-Acetyl-L-serine + Hydrogen sulfide <=> L-Cysteine. O-Acetyl-L-serine + Hydrogen sulfide <=> L-Cysteine + Acetate (R00897, EC 2.5.1.47). Catalysed by cysteine synthase: T261_6942.
Starch <=> D-Glucose 1-phosphate. Starch + Orthophosphate <=> Amylose + D-Glucose 1-phosphate (R02111, EC 2.4.1.1). Catalysed by 4-alpha-glucanotransferase: T261_5412; pullulanase: T261_5931.
Hexadecanoic acid <=> Palmitoyl-CoA. ATP + Hexadecanoic acid + CoA <=> AMP + Palmitoyl-CoA + Diphosphate (R01280, EC 6.2.1.3). Catalysed by long-chain-fatty-acid---CoA ligase: T261_1643, T261_4556, T261_5243, T261_5507, T261_6036, T261_6480, T261_6526, T261_7150, T261_7625.
Ubiquinone + NADH + H+ => Ubiquinol + NAD+. Ubiquinone + NADH + H+ + 4 H+ <=> Ubiquinol + NAD+ + 4 H+ (R11945, EC 7.1.1.2). Catalysed by NADH-quinone oxidoreductase subunit A: T261_4589, T261_4623; NADH-quinone oxidoreductase subunit B: T261_4590, T261_4624; NADH-quinone oxidoreductase subunit C: T261_4591, T261_4625; NADH-quinone oxidoreductase subunit D: T261_3685, T261_4592; NADH-quinone oxidoreductase subunit E: T261_4593; NADH-quinone oxidoreductase subunit F: T261_4594; NADH-quinone oxidoreductase subunit G: T261_4595; NADH-quinone oxidoreductase subunit H: T261_4596, T261_4626; NADH-quinone oxidoreductase subunit I: T261_4597, T261_4627; NADH-quinone oxidoreductase subunit J: T261_4598, T261_4628; NADH-quinone oxidoreductase subunit K: T261_4599, T261_4629; NADH-quinone oxidoreductase subunit L: T261_4600, T261_4630; NADH-quinone oxidoreductase subunit M: T261_4601, T261_4631; NADH-quinone oxidoreductase subunit N: T261_4602, T261_4632.
D-Ribose 5-phosphate <=> 5-Phospho-alpha-D-ribose 1-diphosphate. ATP + D-Ribose 5-phosphate <=> AMP + 5-Phospho-alpha-D-ribose 1-diphosphate (R01049, EC 2.7.6.1). Catalysed by ribose-phosphate pyrophosphokinase: T261_4961.
ADP + Orthophosphate <=> ATP + H2O. ATP + H2O <=> ADP + Orthophosphate (R00086, EC 3.6.1.15). Catalysed by nucleoside-triphosphatase: T261_0219.
D-Ribose 5-phosphate + D-Glyceraldehyde 3-phosphate + L-Glutamine <=> Pyridoxal phosphate. D-Ribose 5-phosphate + D-Glyceraldehyde 3-phosphate + L-Glutamine <=> Pyridoxal phosphate + L-Glutamate + 3 H2O + Orthophosphate (R10089, EC 4.3.3.6). Catalysed by pyridoxal 5'-phosphate synthase pdxS subunit: T261_6734; pyridoxal 5'-phosphate synthase pdxT subunit: T261_6735.
2-Oxoadipate <=> Glutaryl-CoA. 2-Oxoadipate + CoA + NAD+ <=> Glutaryl-CoA + CO2 + NADH + H+ (R01933, EC 1.2.1.-). Catalysed by dihydrolipoyl dehydrogenase: T261_1991, T261_5994.
Cadaverine <=> N-Hydroxycadaverine. Cadaverine + FADH2 + Oxygen <=> N-Hydroxycadaverine + FAD + H2O (R13598, EC 1.14.13.-). Catalysed by putrescine/cadaverine/1,3-diaminopropane N-hydroxylase: T261_6168, T261_6371.
N-Hydroxycadaverine <=> N1-Hydroxy-N1-succinylcadaverine. N-Hydroxycadaverine + Succinyl-CoA <=> N1-Hydroxy-N1-succinylcadaverine + CoA (R13599, EC 2.3.1.-). Catalysed by hydroxycadaverine acyltransferase: T261_6370.
Malonyl-[acyl-carrier protein] + Hexadecanoyl-[acp] <=> 3-Oxostearoyl-[acp]. Hexadecanoyl-[acp] + Malonyl-[acyl-carrier protein] <=> 3-Oxostearoyl-[acp] + Acyl-carrier protein + CO2 (R07762, EC 2.3.1.179). Catalysed by 3-oxoacyl-[acyl-carrier-protein] synthase II: T261_0694, T261_5672.
3-Oxostearoyl-[acp] <=> (3R)-3-Hydroxyoctadecanoyl-[acyl-carrier protein]. 3-Oxostearoyl-[acp] + NADPH + H+ <=> (3R)-3-Hydroxyoctadecanoyl-[acyl-carrier protein] + NADP+ (R07763, EC 1.1.1.100). Catalysed by 3-oxoacyl-[acyl-carrier protein] reductase: T261_0023, T261_0040, T261_0447, T261_0488, T261_1792, T261_1986, T261_2101, T261_2326, T261_2811, T261_6313, T261_6579, T261_6836, T261_7286, T261_8541, T261_8569.
Retinol <=> Retinal. Retinol + NAD+ <=> Retinal + NADH + H+ (R02124, EC 1.1.1.1). Catalysed by alcohol dehydrogenase: T261_7729; S-(hydroxymethyl)glutathione dehydrogenase / alcohol dehydrogenase: T261_5785, T261_6505; alcohol dehydrogenase, propanol-preferring: T261_7419.
CoA <=> Acyl-carrier protein. CoA + Apo-[acyl-carrier protein] <=> Adenosine 3',5'-bisphosphate + Acyl-carrier protein (R01625, EC 2.7.8.7). Catalysed by holo-[acyl-carrier protein] synthase: T261_4705; enterobactin synthetase component D / holo-[acyl-carrier protein] synthase: T261_2000.
Acyl-carrier protein <=> Pantetheine 4'-phosphate. Acyl-carrier protein + H2O <=> Pantetheine 4'-phosphate + Apo-[acyl-carrier protein] (R01623, EC 3.1.4.14). Catalysed by [acyl-carrier-protein] phosphodiesterase: T261_1999.
Hexadecanoyl-[acp] <=> Hexadecenoyl-[acyl-carrier protein]. Hexadecanoyl-[acp] + 2 Reduced ferredoxin + Oxygen + 2 H+ <=> Hexadecenoyl-[acyl-carrier protein] + 2 Oxidized ferredoxin + 2 H2O (R08161, EC 1.14.19.2). Catalysed by acyl-[acyl-carrier protein] desaturase: T261_05618.
Acetoacetyl-CoA <=> Acetoacetate. ATP + Acetoacetate + CoA <=> AMP + Diphosphate + Acetoacetyl-CoA (R01357, EC 6.2.1.16). Catalysed by acetoacetyl-CoA synthetase: T261_0752, T261_7216.
Acetoacetyl-CoA <=> (S)-3-Hydroxybutanoyl-CoA. (S)-3-Hydroxybutanoyl-CoA + NADP+ <=> Acetoacetyl-CoA + NADPH + H+ (R01976, EC 1.1.1.157). Catalysed by 3-hydroxybutyryl-CoA dehydrogenase: T261_1714, T261_2685, T261_4198, T261_6654.
(S)-3-Hydroxybutanoyl-CoA <=> (R)-3-Hydroxybutanoyl-CoA (R03276, EC 5.1.2.3). Catalysed by 3-hydroxyacyl-CoA dehydrogenase / enoyl-CoA hydratase / 3-hydroxybutyryl-CoA epimerase: T261_1241.
Butanoyl-CoA <=> Crotonoyl-CoA. Butanoyl-CoA + NADP+ <=> Crotonoyl-CoA + NADPH + H+ (R09738, EC 1.3.1.86). Catalysed by crotonyl-CoA reductase: T261_1717.
3-Oxopropanoate <=> beta-Alanine. beta-Alanine + 2-Oxoglutarate <=> 3-Oxopropanoate + L-Glutamate (R00908, EC 2.6.1.19, 2.6.1.55). Catalysed by 4-aminobutyrate aminotransferase: T261_1781; 4-aminobutyrate aminotransferase / (S)-3-amino-2-methylpropionate transaminase / 5-aminovalerate transaminase: T261_2398; taurine---2-oxoglutarate transaminase: T261_4425.
Propanoyl-CoA <=> Propanoyl phosphate. Propanoyl-CoA + Orthophosphate <=> Propanoyl phosphate + CoA (R00921, EC 2.3.1.8). Catalysed by phosphate acetyltransferase: T261_2644.
Methylmalonate <=> (R)-Methylmalonyl-CoA. Methylmalonate + CoA + ATP <=> (R)-Methylmalonyl-CoA + AMP + Diphosphate (R03383, EC 6.2.1.-). Catalysed by malonyl-CoA/methylmalonyl-CoA synthetase: T261_7251.
Propanoyl-CoA <=> 2-Methylacetoacetyl-CoA. Propanoyl-CoA + Acetyl-CoA <=> CoA + 2-Methylacetoacetyl-CoA (R00927, EC 2.3.1.16). Catalysed by acetyl-CoA acyltransferase: T261_2038, T261_5779.
Propanoyl-CoA <=> Enzyme N6-(S-propyldihydrolipoyl)lysine. Propanoyl-CoA + Enzyme N6-(dihydrolipoyl)lysine <=> CoA + Enzyme N6-(S-propyldihydrolipoyl)lysine (R10998, EC 2.3.1.168). Catalysed by 2-oxoisovalerate dehydrogenase E2 component (dihydrolipoyl transacylase): T261_4203, T261_4219.
2,5-Dichloro-4-oxohex-2-enedioate <=> 2,5-Dichloro-carboxymethylenebut-2-en-4-olide. 2,5-Dichloro-carboxymethylenebut-2-en-4-olide + H2O <=> 2,5-Dichloro-4-oxohex-2-enedioate (R06835, EC 3.1.1.45). Catalysed by carboxymethylenebutenolidase: T261_0283, T261_05169, T261_0606.
Fumarate <=> L-Aspartate. L-Aspartate <=> Fumarate + Ammonia (R00490, EC 4.3.1.1). Catalysed by aspartate ammonia-lyase: T261_0202.
L-Glutamate <=> L-Glutamine. L-Glutamine + H2O <=> L-Glutamate + Ammonia (R00256, EC 3.5.1.2, 6.3.5.5). Catalysed by glutaminase: T261_2796; carbamoyl-phosphate synthase large subunit: T261_07027, T261_2137; carbamoyl-phosphate synthase small subunit: T261_07026, T261_2136; phosphoribosylformylglycinamidine synthase subunit PurQ / glutaminase: T261_4444.
L-Glutamate <=> D-Glutamate (R00260, EC 5.1.1.3). Catalysed by glutamate racemase: T261_6954.
2-Oxoglutarate <=> L-Glutamate. 2 L-Glutamate + NADP+ <=> L-Glutamine + 2-Oxoglutarate + NADPH + H+ (R00114, EC 1.4.1.13). Catalysed by glutamate synthase (NADPH) large chain: T261_6153; glutamate synthase (NADPH) small chain: T261_6154.
L-Glutamate <=> (S)-1-Pyrroline-5-carboxylate. (S)-1-Pyrroline-5-carboxylate + NAD+ + 2 H2O <=> L-Glutamate + NADH + H+ (R00707, EC 1.2.1.88). Catalysed by 1-pyrroline-5-carboxylate dehydrogenase: T261_2538.
2-Oxoglutarate <=> L-Glutamate. L-Glutamate + NAD+ + H2O <=> 2-Oxoglutarate + Ammonia + NADH + H+ (R00243, EC 1.4.1.2). Catalysed by glutamate dehydrogenase: T261_5110.
Glyoxylate <=> 2-Hydroxy-3-oxopropanoate. 2 Glyoxylate <=> 2-Hydroxy-3-oxopropanoate + CO2 (R00013, EC 4.1.1.47). Catalysed by tartronate-semialdehyde synthase: T261_0494.
(4R)-4-Hydroxy-2-oxoglutarate <=> L-erythro-4-Hydroxyglutamate. L-erythro-4-Hydroxyglutamate + 2-Oxoglutarate <=> (4R)-4-Hydroxy-2-oxoglutarate + L-Glutamate (R05052, EC 2.6.1.1). Catalysed by aspartate aminotransferase: T261_4647, T261_7830.
L-erythro-4-Hydroxyglutamate <=> L-1-Pyrroline-3-hydroxy-5-carboxylate. L-1-Pyrroline-3-hydroxy-5-carboxylate + NAD+ + 2 H2O <=> L-erythro-4-Hydroxyglutamate + NADH + H+ (R04444, EC 1.2.1.88). Catalysed by 1-pyrroline-5-carboxylate dehydrogenase: T261_2538.
L-erythro-4-Hydroxyglutamate <=> L-1-Pyrroline-3-hydroxy-5-carboxylate. L-1-Pyrroline-3-hydroxy-5-carboxylate + NADP+ + 2 H2O <=> L-erythro-4-Hydroxyglutamate + NADPH + H+ (R04445, EC 1.2.1.88). Catalysed by 1-pyrroline-5-carboxylate dehydrogenase: T261_2538.
L-erythro-4-Hydroxyglutamate <=> L-4-Hydroxyglutamate semialdehyde. L-erythro-4-Hydroxyglutamate + NADH + H+ <=> L-4-Hydroxyglutamate semialdehyde + NAD+ + H2O (R05051, EC 1.2.1.88). Catalysed by 1-pyrroline-5-carboxylate dehydrogenase: T261_2538.
Glyoxylate <=> Glycolate. Glycolate + Acceptor <=> Glyoxylate + Reduced acceptor (R00476, EC 1.1.99.14). Catalysed by glycolate dehydrogenase FAD-linked subunit: T261_5190.
Hydroxypyruvate <=> 2-Hydroxy-3-oxopropanoate (R01394, EC 5.3.1.22). Catalysed by hydroxypyruvate isomerase: T261_00530, T261_1853.
Glycine <=> L-2-Amino-3-oxobutanoic acid. Acetyl-CoA + Glycine <=> CoA + L-2-Amino-3-oxobutanoic acid (R00371, EC 2.3.1.29). Catalysed by glycine C-acetyltransferase: T261_7370.
Glycine <=> L-Threonine. L-Threonine <=> Glycine + Acetaldehyde (R00751, EC 4.1.2.48). Catalysed by threonine aldolase: T261_6909.
L-Threonine <=> L-2-Amino-3-oxobutanoic acid. L-Threonine + NAD+ <=> L-2-Amino-3-oxobutanoic acid + NADH + H+ (R01465, EC 1.1.1.103). Catalysed by threonine 3-dehydrogenase: T261_7369.
Acetate <=> Acetyl-CoA. ATP + Acetate + CoA <=> ADP + Acetyl-CoA + Orthophosphate (R00229, EC 6.2.1.13). Catalysed by acetate---CoA ligase (ADP-forming): T261_4765.
Acetate <=> Acetyl adenylate. ATP + Acetate <=> Diphosphate + Acetyl adenylate (R00316, EC 6.2.1.1). Catalysed by acetyl-CoA synthetase: T261_1323, T261_3798.
Acetyl adenylate <=> Acetyl-CoA. Acetyl adenylate + CoA <=> AMP + Acetyl-CoA (R00236, EC 6.2.1.1). Catalysed by acetyl-CoA synthetase: T261_1323, T261_3798.
Acetaldehyde <=> Acetate. Acetaldehyde + NAD+ + H2O <=> Acetate + NADH + H+ (R00710, EC 1.2.1.3). Catalysed by aldehyde dehydrogenase (NAD+): T261_0279, T261_3121, T261_3733, T261_5765, T261_6504.
Acetaldehyde <=> Acetate. Acetaldehyde + NADP+ + H2O <=> Acetate + NADPH + H+ (R00711, EC 1.2.1.-). Catalysed by aldehyde dehydrogenase: T261_0673.
Acetyl phosphate <=> Acetate. Acetyl phosphate + H2O <=> Acetate + Orthophosphate (R00317, EC 3.6.1.7). Catalysed by acylphosphatase: T261_2468.
Pyruvate <=> (R)-Lactate. (R)-Lactate + Acceptor <=> Pyruvate + Reduced acceptor (R00297, EC 1.1.99.6). Catalysed by D-lactate dehydrogenase: T261_1022.
Pyruvate <=> (R)-Lactate. (R)-Lactate + NAD+ <=> Pyruvate + NADH + H+ (R00704, EC 1.1.1.28). Catalysed by D-lactate dehydrogenase: T261_06278.
Pyruvate <=> L-Cysteine. L-Cysteine + H2O <=> Hydrogen sulfide + Pyruvate + Ammonia (R00782, EC 4.4.1.1, 4.4.1.13). Catalysed by cystathionine gamma-lyase: T261_4090; cysteine-S-conjugate beta-lyase: T261_3456, T261_7722.
L-Cystine <=> Thiocysteine. L-Cystine + H2O <=> Pyruvate + Ammonia + Thiocysteine (R02408, EC 4.4.1.1, 4.4.1.13). Catalysed by cystathionine gamma-lyase: T261_4090; cysteine-S-conjugate beta-lyase: T261_3456, T261_7722.
L-Cysteate <=> 3-Sulfopyruvate. L-Cysteate + 2-Oxoglutarate <=> 3-Sulfopyruvate + L-Glutamate (R02433, EC 2.6.1.1). Catalysed by aspartate aminotransferase: T261_4647, T261_7830.
D-Alanine <=> D-Alanyl-D-alanine. ATP + 2 D-Alanine <=> ADP + Orthophosphate + D-Alanyl-D-alanine (R01150, EC 6.3.2.4). Catalysed by D-alanine-D-alanine ligase: T261_2485, T261_7738.
Pyruvate <=> Mercaptopyruvate. Mercaptopyruvate + Thioredoxin <=> Hydrogen sulfide + Pyruvate + Thioredoxin disulfide (R03105, EC 2.8.1.2). Catalysed by thiosulfate/3-mercaptopyruvate sulfurtransferase: T261_2174, T261_3551.
L-Cysteine <=> D-Cysteine (R00903, EC 5.1.1.10). Catalysed by amino-acid racemase: T261_0165.
Pyruvate <=> Acetate. Pyruvate + Ubiquinone + H2O <=> Acetate + Ubiquinol + CO2 (R03145, EC 1.2.5.1). Catalysed by pyruvate dehydrogenase (quinone): T261_1890.
3-Sulfinylpyruvate <=> 3-Sulfino-L-alanine. 3-Sulfino-L-alanine + 2-Oxoglutarate <=> 3-Sulfinylpyruvate + L-Glutamate (R02619, EC 2.6.1.1). Catalysed by aspartate aminotransferase: T261_4647, T261_7830.
L-Cysteine + [Enzyme]-cysteine <=> [Enzyme]-S-sulfanylcysteine. [Enzyme]-cysteine + L-Cysteine <=> [Enzyme]-S-sulfanylcysteine + L-Alanine (R07460, EC 2.8.1.7). Catalysed by cysteine desulfurase: T261_2582, T261_6016, T261_8139.
3-Sulfino-L-alanine <=> Hypotaurine. 3-Sulfino-L-alanine <=> Hypotaurine + CO2 (R02466, EC 4.1.1.15). Catalysed by glutamate decarboxylase: T261_3726.
Taurine <=> L-Cysteate. L-Cysteate <=> Taurine + CO2 (R01682, EC 4.1.1.15). Catalysed by glutamate decarboxylase: T261_3726.
Taurine <=> Sulfoacetaldehyde. Taurine + 2-Oxoglutarate <=> Sulfoacetaldehyde + L-Glutamate (R01684, EC 2.6.1.55). Catalysed by taurine---2-oxoglutarate transaminase: T261_4425.
Mercaptopyruvate <=> L-Cysteine. L-Cysteine + 2-Oxoglutarate <=> Mercaptopyruvate + Glutamate (R00896, EC 2.6.1.1). Catalysed by aspartate aminotransferase: T261_4647, T261_7830.
Phosphoenolpyruvate <=> Pyruvate. Nucleoside triphosphate + Pyruvate <=> NDP + Phosphoenolpyruvate (R02320, EC 2.7.1.40). Catalysed by pyruvate kinase: T261_2646, T261_6171.
Phosphoenolpyruvate <=> Enolpyruvoyl-2-diphospho-5'-guanosine. Phosphoenolpyruvate + GTP <=> Enolpyruvoyl-2-diphospho-5'-guanosine + Diphosphate (R12646, EC 2.7.7.105). Catalysed by 2-phospho-L-lactate/phosphoenolpyruvate guanylyltransferase: T261_2488.
Enolpyruvoyl-2-diphospho-5'-guanosine <=> Dehydro coenzyme F420-0. Enolpyruvoyl-2-diphospho-5'-guanosine + 7,8-Didemethyl-8-hydroxy-5-deazariboflavin <=> GMP + Dehydro coenzyme F420-0 (R12648, EC 2.7.8.28). Catalysed by LPPG:FO 2-phospho-L-lactate transferase: T261_5068.
Dehydro coenzyme F420-0 <=> Coenzyme F420-0. Coenzyme F420-0 + FMN <=> Dehydro coenzyme F420-0 + Reduced FMN (R12720, EC 1.3.8.17). Catalysed by dehydro coenzyme F420 reductase / coenzyme F420-0:L-glutamate ligase / coenzyme F420-1:gamma-L-glutamate ligase: T261_5067.
Oxaloacetate <=> L-Aspartate. L-Aspartate + H2O + Oxygen <=> Oxaloacetate + Ammonia + Hydrogen peroxide (R00357, EC 1.4.3.16). Catalysed by L-aspartate oxidase: T261_3671.
2-Oxoglutarate <=> Succinyl-CoA. 2-Oxoglutarate + CoA + NAD+ <=> Succinyl-CoA + CO2 + NADH + H+ (R08549, EC 1.2.1.105). Catalysed by dihydrolipoyl dehydrogenase: T261_1991, T261_5994; multifunctional 2-oxoglutarate metabolism enzyme: T261_2749.
D-Glutamate <=> D-Glutamine. D-Glutamine + H2O <=> D-Glutamate + Ammonia (R01579, EC 3.5.1.2). Catalysed by glutaminase: T261_2796; phosphoribosylformylglycinamidine synthase subunit PurQ / glutaminase: T261_4444.
L-Glutamine <=> D-Glutamine (R00579, EC 5.1.1.10). Catalysed by amino-acid racemase: T261_0165.
trans,trans-Farnesyl diphosphate <=> (1E,4S,5E,7R)-Germacra-1(10),5-dien-11-ol. trans,trans-Farnesyl diphosphate + H2O <=> (1E,4S,5E,7R)-Germacra-1(10),5-dien-11-ol + Diphosphate (R07647, EC 4.2.3.22). Catalysed by germacradienol/geosmin synthase: T261_3872.
5'-Methylthioadenosine <=> 5'-S-Methyl-5'-thioinosine. 5'-Methylthioadenosine + H2O <=> 5'-S-Methyl-5'-thioinosine + Ammonia (R09660, EC 3.5.4.31). Catalysed by 5-methylthioadenosine/S-adenosylhomocysteine deaminase: T261_2969.
2-Methylpropanoyl-CoA <=> 2-Methylprop-2-enoyl-CoA. 2-Methylpropanoyl-CoA + Acceptor <=> 2-Methylprop-2-enoyl-CoA + Reduced acceptor (R02661, EC 1.3.8.5, 1.3.8.7). Catalysed by acyl-CoA dehydrogenase: T261_06774, T261_0703, T261_1742, T261_2061, T261_7619; short-chain 2-methylacyl-CoA dehydrogenase: T261_5312.
